469618.10 (emmamglass/PATHGENN): Nitrogen metabolism
Organism: Fusobacterium varium ATCC 27725
6 reactions and 17 genes.
The model file names no subsystems; reactions are grouped by the subsystem or pathway that their identifiers have in BiGG, VMH, KEGG or MetaCyc, so a group may be only a fragment of its pathway.
Gene identifiers with a prefix, such as capr:EQM14_10115, appear to be sequence matches in KEGG and can belong to other species.

1. Hydroxylamine Reductase (Nadh), EC 1.7.1.10, 1.7.99.1
   Hydroxylamine + NADH + 2 H+ → H2O + NAD + NH3  (cytosol)
   Genes: capr:EQM14_10115 or mew:MSWAN_2151 or fva:FV113G1_13630

2. Nitrile aminohydrolase, EC 3.5.5.1, 3.5.5.2, 3.5.5.5
   R-CN + 2 H2O ⇌ Carboxylic acid + NH3  (cytosol)
   Genes: gms:SOIL9_79060 or ful:C4N20_08085

3. reduced ferredoxin:dinitrogen oxidoreductase (ATP-hydrolysing), EC 1.18.6.1
   N2 + 16 H2O + 16 ATP + 8 Reducedferredoxin ⇌ 16 ADP + 16 Phosphate + 2 NH3 + 6 H+ + 8 Oxidizedferredoxin + H2  (cytosol)
   Genes: dwd:DSCW_30950 or fhw:RN87_10125 or geo:Geob_2467 or fnt:HMPREF0405_00340

4. ATP:carbamate phosphotransferase, EC 2.7.2.2
   Carbamate + ATP ⇌ ADP + Carbamoylphosphate  (cytosol)
   Genes: fva:FV113G1_24580 or fva:FV113G1_24590

5. ethylnitronate:oxygen 2-oxidoreductase (nitrite-forming), EC 1.13.12.16
   Ethylnitronate + O2 + H+ + FMNH2 ⇌ Nitrite + H2O + FMN + Acetaldehyde  (cytosol)
   Genes: abut:Ami103574_14870 or hals:D7D81_04600 or ful:C4N20_10290

6. ammonium-hydroxide:NADP+ oxidoreductase, EC 1.7.1.4
   3 NADH + 4 H+ + Nitrite → NH4OH + H2O + 3 NAD  (cytosol)
   Genes: hpk:Hprae_0884 or fva:FV113G1_06790 or dal:Dalk_2354